727.972 (emmamglass/PATHGENN): Lipopolysaccharide biosynthesis
Organism: Haemophilus influenzae
21 reactions and 23 genes.
The model file names no subsystems; reactions are grouped by the subsystem or pathway that their identifiers have in BiGG, VMH, KEGG or MetaCyc, so a group may be only a fragment of its pathway.
Identifiers like hiz:R2866_1675 are KEGG genes, often of other species, which seem to stand in for this genome's matching genes.

1. D-Glycero-Alpha-D-Manno-Heptose 1,7-Bisphosphate 7-Phosphohydrolase, EC 3.1.3.83
   (5R)-5-[(1R)-1-hydroxy-2-(phosphonatooxy)ethyl]-1-O-phosphonato-alpha-D-lyxopyranose + H2O <-> 1-O-phosphonato-D-glycero-alpha-D-manno-heptopyranose + Phosphate  (cytosol)
   Genes: hiz:R2866_1675

2. sedoheptulose 7-phosphate isomerase, EC 5.3.1.28
   Sedoheptulose7-phosphate <-> D-Glycero-D-manno-heptose7-phosphate  (cytosol)
   Genes: hit:NTHI1959 or hiu:HIB_13370

3. D-glycero-D-manno-heptose 7-phosphate kinase, EC 2.7.1.167
   ATP + D-Glycero-D-manno-heptose7-phosphate <-> ADP + H+ + D-Glycero-D-manno-heptose1-7-bisphosphate  (cytosol)
   Genes: hic:NTHIC486_01179

4. D-Glycero-Beta-D-Manno-Heptose 1,7-Bisphosphate 7-Phosphohydrolase, EC 3.1.3.82
   D-Glycero-D-manno-heptose1-7-bisphosphate + H2O <-> D-Glycero-D-manno-heptose1-phosphate + Phosphate  (cytosol)
   Genes: hiz:R2866_1675

5. D-glycero-D-manno-hepose 1-phosphate adenyltransferase, EC 2.7.7.70
   ATP + D-Glycero-D-manno-heptose1-phosphate -> ADP-D-glycero-D-manno-heptose + PPi  (cytosol)
   Genes: hic:NTHIC486_01179

6. ADP-D-glycero-D-manno-heptose 6-epimerase, EC 5.1.3.20
   ADP-D-glycero-D-manno-heptose <-> ADP-L-glycero-D-manno-heptose  (cytosol)
   Genes: hiq:CGSHiGG_09225

7. D-glycero-alpha-D-manno-heptose 7-phosphate aldose-ketose-isomerase, EC 5.3.1.28
   Sedoheptulose7-phosphate <-> (5R)-5-[(1R)-1-hydroxy-2-(phosphonatooxy)ethyl]-alpha-D-lyxopyranose  (cytosol)
   Genes: hit:NTHI1959 or hiu:HIB_13370

8. Udp-2,3-Diacylglucosamine Pyrophosphatase, EC 3.6.1.54
   H2O + UDP-2,3-bis(3-hydroxytetradecanoyl)glucosamine -> 2 H+ + UMP + Lipid X  (cytosol)
   Genes: hif:HIBPF_15740

9. Udp-2,3-Bis(3-Hydroxytetradecanoyl)Glucosamine:2,3-Bis-(3-Hydroxytetradecanoyl)-Alpha-D-Glucosaminyl-1-Phosphate 2,3-Bis(3-Hydroxytetradecanoyl)-Glucosaminyltransferase, EC 2.4.1.182
   UDP-2,3-bis(3-hydroxytetradecanoyl)glucosamine + Lipid X <-> Lipid A disaccharide + UDP  (cytosol)
   Genes: bacc:BRDCF_p905 or hif:HIBPF_12060

10. Lipid-A 4'-Kinase, EC 2.7.1.130
   ATP + Lipid A disaccharide <-> ADP + H+ + Lipid IV(A)  (cytosol)
   Genes: hip:CGSHiEE_03005

11. Cmp-3-Deoxy-D-Manno-Oct-2-Ulosonate:Lipid Iva 3-Deoxy-D-Manno-Oct-2-Ulosonate Transferase, EC 2.4.99.12
   Lipid IV(A) + CMP-KDO <-> KDO-lipid IV(A) + CMP + H+  (cytosol)
   Genes: hor:Hore_18890 or hif:HIBPF_16270 or hhl:Halha_2401

12. Atp:(Kdo)-Lipid Iva 3-Deoxy-Alpha-D-Manno-Oct-2-Ulopyranose 4-Phosphotransferase, EC 2.7.1.166
   KDO-lipid IV(A) + ATP <-> 4-O-Phospho-alpha-Kdo-(2->6)-lipid IVA + ADP + H+  (cytosol)
   Genes: hiu:HIB_03190

13. Cmp-3-Deoxy-D-Manno-Oct-2-Ulosonate:(Kdo)-Lipid Iva 3-Deoxy-D-Manno-Oct-2-Ulosonate Transferase, EC 2.4.99.13
   CMP-KDO + KDO-lipid IV(A) <-> kdo2-lipid iva + CMP + H+  (cytosol)
   Genes: hor:Hore_18890 or hif:HIBPF_16270 or hhl:Halha_2401

14. LAUROYLACYLTRAN-RXN, EC 2.3.1.-, 2.3.1.241
   kdo2-lipid iva + Dodecanoyl-ACP <-> Lauroyl-KDO2-lipid IV(A) + ACP  (cytosol)
   Genes: hiq:CGSHiGG_00325

15. Endotoxin Synthesis (myristoyl transferase), EC 2.3.1.-
   kdo2-lipid a + ACP <-> Lauroyl-KDO2-lipid IV(A) + Myristoyl-ACP  (cytosol)
   Genes: btrh:F543_17070 or hiz:R2866_0389

16. (3R)-3-Hydroxymyristoyl-[Acyl-Carrier Protein]:Udp-3-O-[(3R)-3-Hydroxymyristoyl]-Alpha-D-Glucosamine N-Acetyltransferase, EC 2.3.1.191
   UDP-2,3-bis(3-hydroxytetradecanoyl)glucosamine + ACP <-> UDP-3-O-(beta-hydroxymyristoyl)-D-glucosamine + HMA  (cytosol)
   Genes: hit:NTHI1082

17. LpxC deacetylase, EC 3.5.1.108
   UDP-3-O-(beta-hydroxymyristoyl)-N-acetylglucosamine + H2O <-> UDP-3-O-(beta-hydroxymyristoyl)-D-glucosamine + Acetate  (cytosol)
   Genes: hiz:R2866_1257

18. (R)-3-Hydroxytetradecanoly-[Acyl-Carrier-Protein]:Udp-N-Acetyl-Glucosamine 3-O-(3-Hydroxytetradecanoyl)Transferase, EC 2.3.1.129
   UDP-N-acetylglucosamine + H+ + HMA <-> UDP-3-O-(beta-hydroxymyristoyl)-N-acetylglucosamine + ACP  (cytosol)
   Genes: hin:HI1061

19. 2-Dehydro-3-deoxy-D-octonate-8-phosphate, EC 2.5.1.55, 4.1.2.16
   D-Arabinose5-phosphate + H2O + Phosphoenolpyruvate -> Phosphate + 3-Deoxy-D-manno-octulosonate8-phosphate  (cytosol)
   Genes: hin:HI1557

20. 3-Deoxy-Manno-Octulosonate-8-Phosphatase, EC 3.1.3.45
   3-Deoxy-D-manno-octulosonate8-phosphate + H2O -> KDO + Phosphate  (cytosol)
   Genes: hip:CGSHiEE_03665 or era:ERE_05920

21. CTP:3-deoxy-D-manno-octulosonate cytidylyltransferase, EC 2.7.7.38
   CTP + KDO -> CMP-KDO + PPi + H+  (cytosol)
   Genes: hit:NTHI0068

Genes: hiz:R2866_1675, hiu:HIB_03190, hip:CGSHiEE_03665, era:ERE_05920, hor:Hore_18890, hif:HIBPF_16270, hhl:Halha_2401, hiq:CGSHiGG_00325, bacc:BRDCF_p905, hif:HIBPF_12060, hit:NTHI0068, hit:NTHI1959, hiu:HIB_13370, hiz:R2866_1257, hif:HIBPF_15740, hit:NTHI1082, hin:HI1557, btrh:F543_17070, hiz:R2866_0389, hin:HI1061, hic:NTHIC486_01179, hip:CGSHiEE_03005, hiq:CGSHiGG_09225